Published model iYO844: Tetrahydrobiopterin
Organism: an organism that the file does not name
1 reaction and 1 gene.
The model file names no subsystems; reactions are grouped by the subsystem or pathway that their identifiers have in BiGG, VMH, KEGG or MetaCyc, so a group may be only a fragment of its pathway.

1. 6-pyruvoyltetrahydropterin synthase (PTHPS), EC 4.2.3.12
   ahdt => 6pthp + pppi  (cytoplasm)
   Genes: BG13313